# Metabolic pathways - Acidithiobacillus thiooxidans (part 4 of 6)
KEGG pathway atx01100
Organism: Acidithiobacillus thiooxidans (Prokaryotes > Bacteria > other Pseudomonadota > Acidithiobacillus)
The steps and any description are KEGG's general ones. This genome's genes are matched to them by orthology.

C5 isoprenoid biosynthesis, non-mevalonate pathway (module M00096, partly present):
Step 2: 1-Deoxy-D-xylulose 5-phosphate <=> 2-C-Methyl-D-erythritol 4-phosphate. 2-C-Methyl-D-erythritol 4-phosphate + NADP+ <=> 1-Deoxy-D-xylulose 5-phosphate + NADPH + H+ (R05688, EC 1.1.1.267). Catalysed by 1-deoxy-D-xylulose-5-phosphate reductoisomerase: dxr (GCD22_02130).
Step 3: 2-C-Methyl-D-erythritol 4-phosphate <=> 4-(Cytidine 5'-diphospho)-2-C-methyl-D-erythritol. 2-C-Methyl-D-erythritol 4-phosphate + CTP <=> 4-(Cytidine 5'-diphospho)-2-C-methyl-D-erythritol + Diphosphate (R05633, EC 2.7.7.60). Catalysed by 2-C-methyl-D-erythritol 4-phosphate cytidylyltransferase: ispD (GCD22_00454).
Step 4: 4-(Cytidine 5'-diphospho)-2-C-methyl-D-erythritol <=> 2-Phospho-4-(cytidine 5'-diphospho)-2-C-methyl-D-erythritol. 4-(Cytidine 5'-diphospho)-2-C-methyl-D-erythritol + ATP <=> 2-Phospho-4-(cytidine 5'-diphospho)-2-C-methyl-D-erythritol + ADP (R05634, EC 2.7.1.148). Catalysed by 4-diphosphocytidyl-2-C-methyl-D-erythritol kinase: ispE (GCD22_03375).
Step 5: 2-Phospho-4-(cytidine 5'-diphospho)-2-C-methyl-D-erythritol <=> 2-C-Methyl-D-erythritol 2,4-cyclodiphosphate. 2-Phospho-4-(cytidine 5'-diphospho)-2-C-methyl-D-erythritol <=> 2-C-Methyl-D-erythritol 2,4-cyclodiphosphate + CMP (R05637, EC 4.6.1.12). Catalysed by 2-C-methyl-D-erythritol 2,4-cyclodiphosphate synthase: ispF (GCD22_00455).
Step 6: 2-C-Methyl-D-erythritol 2,4-cyclodiphosphate <=> 1-Hydroxy-2-methyl-2-butenyl 4-diphosphate. 2-C-Methyl-D-erythritol 2,4-cyclodiphosphate + 2 Reduced ferredoxin <=> 1-Hydroxy-2-methyl-2-butenyl 4-diphosphate + H2O + 2 Oxidized ferredoxin (R08689, EC 1.17.7.1). Catalysed by (E)-4-hydroxy-3-methylbut-2-enyl-diphosphate synthase: ispG (GCD22_01130). Alternatively: 1-Hydroxy-2-methyl-2-butenyl 4-diphosphate + H2O + Oxidized flavodoxin <=> 2-C-Methyl-D-erythritol 2,4-cyclodiphosphate + Reduced flavodoxin (R10859, EC 1.17.7.3). Catalysed by (E)-4-hydroxy-3-methylbut-2-enyl-diphosphate synthase: ispG.
Step 7: 1-Hydroxy-2-methyl-2-butenyl 4-diphosphate <=> Isopentenyl diphosphate. 1-Hydroxy-2-methyl-2-butenyl 4-diphosphate + 2 Reduced ferredoxin + 2 H+ <=> Isopentenyl diphosphate + 2 Oxidized ferredoxin + H2O (R05884, EC 1.17.7.4). Catalysed by 4-hydroxy-3-methylbut-2-en-1-yl diphosphate reductase: ispH (GCD22_03663).
Step 8: Isopentenyl diphosphate <=> Dimethylallyl diphosphate. Reaction R01123. No gene is listed for this step.

Heme biosynthesis, bacteria, glutamyl-tRNA => coproporphyrin III => heme (module M00926, partly present):
Step 1: L-Glutamyl-tRNA(Glu) <=> (S)-4-Amino-5-oxopentanoate. Reaction R04109 (hemA), as in step 2 of module M00121.
Step 2: (S)-4-Amino-5-oxopentanoate <=> 5-Aminolevulinate. Reaction R02272 (hemL), as in step 3 of module M00121.
Step 3: 5-Aminolevulinate <=> Porphobilinogen. Reaction R00036 (hemB), as in step 4 of module M00121.
Step 4: Porphobilinogen <=> Hydroxymethylbilane. Reaction R00084 (hemC), as in step 5 of module M00121.
Step 5: Hydroxymethylbilane <=> Uroporphyrinogen III. Reaction R03165. No gene is listed for this step.
Step 6: Uroporphyrinogen III <=> Coproporphyrinogen III. Reaction R03197 (hemE), as in step 7 of module M00121.
Step 7: Coproporphyrinogen III <=> Coproporphyrin III. Coproporphyrinogen III + 3 Oxygen <=> Coproporphyrin III + 3 Hydrogen peroxide (R04178, EC 1.3.3.15). Catalysed by protoporphyrinogen/coproporphyrinogen III oxidase: hemY.
Step 8: Coproporphyrin III <=> Fe-coproporphyrin III. Fe-coproporphyrin III + 2 H+ <=> Coproporphyrin III + Fe2+ (R11329, EC 4.99.1.9). Catalysed by protoporphyrin/coproporphyrin ferrochelatase: hemH.
Step 9: Fe-coproporphyrin III <=> Heme. Reaction R11522. No gene is listed for this step.

PreQ1 biosynthesis, GTP => 7-Aminomethyl-7-deazaguanine (module M00988, partly present):
Step 1: GTP <=> Formamidopyrimidine nucleoside triphosphate. Reaction R00428 (folE2), as in step 1 of module M00126.
Step 2: Formamidopyrimidine nucleoside triphosphate <=> 2,5-Diaminopyrimidine nucleoside triphosphate. Reaction R05046 (folE2), as in step 2 of module M00126.
Step 3: 2,5-Diaminopyrimidine nucleoside triphosphate <=> 2,5-Diamino-6-(5'-triphosphoryl-3',4'-trihydroxy-2'-oxopentyl)-amino-4-oxopyrimidine. Reaction R05048 (folE2), as in step 3 of module M00126.
Step 4: 2,5-Diamino-6-(5'-triphosphoryl-3',4'-trihydroxy-2'-oxopentyl)-amino-4-oxopyrimidine <=> 7,8-Dihydroneopterin 3'-triphosphate. Reaction R04639 (folE2), as in step 4 of module M00126.
Step 5: 7,8-Dihydroneopterin 3'-triphosphate <=> 6-Carboxy-5,6,7,8-tetrahydropterin. Reaction R09959. No gene is listed for this step.
Step 6: 6-Carboxy-5,6,7,8-tetrahydropterin <=> 7-Carboxy-7-carbaguanine. 6-Carboxy-5,6,7,8-tetrahydropterin <=> 7-Carboxy-7-carbaguanine + Ammonia (R10002, EC 4.3.99.3). Catalysed by 7-carboxy-7-deazaguanine synthase: queE (GCD22_03737).
Step 7: 7-Carboxy-7-carbaguanine <=> 7-Cyano-7-carbaguanine. 2 ATP + Ammonia + 7-Carboxy-7-carbaguanine <=> 2 AMP + 2 Diphosphate + 7-Cyano-7-carbaguanine (R09978, EC 6.3.4.20). Catalysed by 7-cyano-7-deazaguanine synthase: GCD22_01175, queC (GCD22_03738).
Step 8: 7-Cyano-7-carbaguanine <=> 7-Aminomethyl-7-carbaguanine. 7-Aminomethyl-7-carbaguanine + 2 NADP+ <=> 7-Cyano-7-carbaguanine + 2 NADPH + 2 H+ (R07605, EC 1.7.1.13). Catalysed by 7-cyano-7-deazaguanine reductase: queF (GCD22_01348).

De novo pyrimidine biosynthesis, glutamine (+ PRPP) => UMP (module M00051, partly present):
Step 1: L-Glutamine <=> Carbamoyl phosphate. 2 ATP + L-Glutamine + HCO3- + H2O <=> 2 ADP + Orthophosphate + L-Glutamate + Carbamoyl phosphate (R00575, EC 6.3.5.5). Catalysed by carbamoyl-phosphate synthase large subunit: carB (GCD22_00808); carbamoyl-phosphate synthase small subunit: carA (GCD22_00809).
Step 2: Carbamoyl phosphate <=> N-Carbamoyl-L-aspartate. Carbamoyl phosphate + L-Aspartate <=> Orthophosphate + N-Carbamoyl-L-aspartate (R01397, EC 2.1.3.2). Catalysed by aspartate carbamoyltransferase catalytic subunit: pyrB (GCD22_00175).
Step 3: N-Carbamoyl-L-aspartate <=> (S)-Dihydroorotate. (S)-Dihydroorotate + H2O <=> N-Carbamoyl-L-aspartate (R01993, EC 3.5.2.3). Catalysed by dihydroorotase: pyrC' (GCD22_00176), pyrC (GCD22_00676), pyrC (GCD22_01145).
Step 4: (S)-Dihydroorotate <=> Orotate. (S)-Dihydroorotate + Quinone <=> Orotate + Hydroquinone (R01868, EC 1.3.5.2). Catalysed by dihydroorotate dehydrogenase: pyrD (GCD22_03004).
Step 5: Orotate + 5-Phospho-alpha-D-ribose 1-diphosphate <=> Orotidine 5'-phosphate. Orotidine 5'-phosphate + Diphosphate <=> Orotate + 5-Phospho-alpha-D-ribose 1-diphosphate (R01870, EC 2.4.2.10). Catalysed by orotate phosphoribosyltransferase: pyrE (GCD22_02424).
Step 6: Orotidine 5'-phosphate <=> UMP. Orotidine 5'-phosphate <=> UMP + CO2 (R00965, EC 4.1.1.23). Catalysed by orotidine-5'-phosphate decarboxylase: pyrF (GCD22_02425).

Thiamine biosynthesis, prokaryotes, AIR (+ DXP/glycine) => TMP/TPP (module M00895, partly present):
Step 1: Sulfur-carrier protein <=> Adenylyl-[sulfur-carrier protein]. Reaction R07459. No gene is listed for this step.
Step 2: Adenylyl-[sulfur-carrier protein] <=> Thiocarboxy-[sulfur-carrier protein]. Reaction R07461. No gene is listed for this step.
Step 3: New starting compound: Glycine <=> Iminoglycine. Glycine + Oxygen <=> Iminoglycine + Hydrogen peroxide (R07463, EC 1.4.3.19). Catalysed by glycine oxidase: thiO (GCD22_01414).
Step 4: 1-Deoxy-D-xylulose 5-phosphate + Iminoglycine + Thiocarboxy-[sulfur-carrier protein] <=> 2-[(2R,5Z)-2-Carboxy-4-methylthiazol-5(2H)-ylidene]ethyl phosphate. 1-Deoxy-D-xylulose 5-phosphate + Iminoglycine + Thiocarboxy-[sulfur-carrier protein] <=> 2-[(2R,5Z)-2-Carboxy-4-methylthiazol-5(2H)-ylidene]ethyl phosphate + Sulfur-carrier protein + 2 H2O (R10247, EC 2.8.1.10). Catalysed by thiazole synthase: thiG (GCD22_02185).
Step 5: 2-[(2R,5Z)-2-Carboxy-4-methylthiazol-5(2H)-ylidene]ethyl phosphate <=> 2-(2-Carboxy-4-methylthiazol-5-yl)ethyl phosphate. Reaction R09977. No gene is listed for this step.
Step 6: New starting compound: Aminoimidazole ribotide <=> 4-Amino-2-methyl-5-(phosphooxymethyl)pyrimidine. Aminoimidazole ribotide + S-Adenosyl-L-methionine <=> 4-Amino-2-methyl-5-(phosphooxymethyl)pyrimidine + 5'-Deoxyadenosine + L-Methionine + Formate + CO (R03472, EC 4.1.99.17). Catalysed by phosphomethylpyrimidine synthase: thiC (GCD22_01291).
Step 7: 4-Amino-2-methyl-5-(phosphooxymethyl)pyrimidine <=> 4-Amino-5-hydroxymethyl-2-methylpyrimidine diphosphate. ATP + 4-Amino-2-methyl-5-(phosphooxymethyl)pyrimidine <=> ADP + 4-Amino-5-hydroxymethyl-2-methylpyrimidine diphosphate (R04509, EC 2.7.4.7). Catalysed by hydroxymethylpyrimidine/phosphomethylpyrimidine kinase: thiD (GCD22_03807).
Step 8: 4-Amino-5-hydroxymethyl-2-methylpyrimidine diphosphate + 2-(2-Carboxy-4-methylthiazol-5-yl)ethyl phosphate <=> Thiamin monophosphate. 4-Amino-5-hydroxymethyl-2-methylpyrimidine diphosphate + 2-(2-Carboxy-4-methylthiazol-5-yl)ethyl phosphate <=> Thiamin monophosphate + Diphosphate + CO2 (R10712, EC 2.5.1.3). Catalysed by thiamine-phosphate pyrophosphorylase: thiE (GCD22_03806).
Step 9: Thiamin monophosphate <=> Thiamin diphosphate. ATP + Thiamin monophosphate <=> ADP + Thiamin diphosphate (R00617, EC 2.7.4.16). Catalysed by thiamine-monophosphate kinase: thiL (GCD22_01270).

Pyridoxal phosphate biosynthesis, erythrose-4P => pyridoxal-P (module M00124, partly present):
Step 1: D-Erythrose 4-phosphate <=> 4-Phospho-D-erythronate. Reaction R01825. No gene is listed for this step.
Step 2: 4-Phospho-D-erythronate <=> 2-Oxo-3-hydroxy-4-phosphobutanoate. Reaction R04210. No gene is listed for this step.
Step 3: 2-Oxo-3-hydroxy-4-phosphobutanoate <=> O-Phospho-4-hydroxy-L-threonine. O-Phospho-4-hydroxy-L-threonine + 2-Oxoglutarate <=> 2-Oxo-3-hydroxy-4-phosphobutanoate + L-Glutamate (R05085, EC 2.6.1.52). Catalysed by phosphoserine aminotransferase: serC (GCD22_02435).
Step 4: O-Phospho-4-hydroxy-L-threonine <=> 2-Amino-3-oxo-4-phosphonooxybutyrate. O-Phospho-4-hydroxy-L-threonine + NAD+ <=> 2-Amino-3-oxo-4-phosphonooxybutyrate + NADH + H+ (R05681, EC 1.1.1.262). Catalysed by 4-hydroxythreonine-4-phosphate dehydrogenase: pdxA (GCD22_00237).
Step 5: 2-Amino-3-oxo-4-phosphonooxybutyrate <=> 3-Amino-2-oxopropyl phosphate. 2-Amino-3-oxo-4-phosphonooxybutyrate <=> 3-Amino-2-oxopropyl phosphate + CO2 (R07406, EC 1.1.1.262). Catalysed by 4-hydroxythreonine-4-phosphate dehydrogenase: pdxA.
Step 6: 3-Amino-2-oxopropyl phosphate <=> Pyridoxine phosphate. 3-Amino-2-oxopropyl phosphate + 1-Deoxy-D-xylulose 5-phosphate <=> Pyridoxine phosphate + Orthophosphate + 2 H2O (R05838, EC 2.6.99.2). Catalysed by pyridoxine 5-phosphate synthase: pdxJ (GCD22_01046).
Step 7: Pyridoxine phosphate <=> Pyridoxal phosphate. Pyridoxine phosphate + Oxygen <=> Hydrogen peroxide + Pyridoxal phosphate (R00278, EC 1.4.3.5). Catalysed by pyridoxamine 5'-phosphate oxidase: pdxH (GCD22_00796).

Pantothenate biosynthesis, valine/L-aspartate => pantothenate (module M00119, partly present):
Step 1: L-Valine <=> 3-Methyl-2-oxobutanoic acid. Reaction R01214 (ilvE), as in step 5 of module M00019.
Step 2: 3-Methyl-2-oxobutanoic acid <=> 2-Dehydropantoate. 5,10-Methylenetetrahydrofolate + 3-Methyl-2-oxobutanoic acid + H2O <=> Tetrahydrofolate + 2-Dehydropantoate (R01226, EC 2.1.2.11). Catalysed by 3-methyl-2-oxobutanoate hydroxymethyltransferase: panB (GCD22_01158).
Step 3: 2-Dehydropantoate <=> (R)-Pantoate. Reaction R02472. No gene is listed for this step.
Step 4: New starting compound: L-Aspartate <=> beta-Alanine. L-Aspartate <=> beta-Alanine + CO2 (R00489, EC 4.1.1.11, 4.1.1.15). Catalysed by aspartate 1-decarboxylase: panD (GCD22_00123); glutamate decarboxylase: gadA (GCD22_00225).
Step 5: (R)-Pantoate + beta-Alanine <=> Pantothenate. ATP + (R)-Pantoate + beta-Alanine <=> AMP + Diphosphate + Pantothenate (R02473, EC 6.3.2.1). Catalysed by pantoate--beta-alanine ligase: panC (GCD22_01157).

Adenine ribonucleotide degradation, AMP => Urate (module M00958, partly present):
Step 1: AMP <=> IMP. Reaction R00181. No gene is listed for this step.
Step 2: IMP <=> Inosine. IMP + H2O <=> Inosine + Orthophosphate (R01126, EC 3.1.3.5). Catalysed by 5'-nucleotidase: GCD22_01611; 5'/3'-nucleotidase: surE (GCD22_03272).
Step 3: From the substrate of step 1: AMP <=> Adenosine. AMP + H2O <=> Adenosine + Orthophosphate (R00183, EC 3.1.3.5). Catalysed by 5'-nucleotidase: GCD22_01611; 5'/3'-nucleotidase: surE.
Step 4: Adenosine <=> Inosine. Adenosine + H2O <=> Inosine + Ammonia (R01560, EC 3.5.4.4). Catalysed by purine-nucleoside/S-methyl-5'-thioadenosine phosphorylase / adenosine deaminase: GCD22_00524.
Step 5: Inosine <=> Hypoxanthine. Inosine + Orthophosphate <=> Hypoxanthine + alpha-D-Ribose 1-phosphate (R01863, EC 2.4.2.1). Catalysed by purine-nucleoside/S-methyl-5'-thioadenosine phosphorylase / adenosine deaminase: GCD22_00524.
Step 6: Hypoxanthine <=> Xanthine. Reaction R01768 or R01769. No gene is listed for this step.
Step 7: Xanthine <=> Urate. Reaction R02103 or R02107. No gene is listed for this step.

Tyrosine biosynthesis, chorismate => HPP => tyrosine (module M00025, partly present):
Step 1: Chorismate <=> Prephenate (R01715, EC 5.4.99.5). Catalysed by chorismate mutase / prephenate dehydratase: pheA (GCD22_02434).
Step 2: Prephenate <=> 3-(4-Hydroxyphenyl)pyruvate. Prephenate + NAD+ <=> 3-(4-Hydroxyphenyl)pyruvate + CO2 + NADH + H+ (R01728, EC 1.3.1.12). Catalysed by prephenate dehydrogenase: tyrA (GCD22_02431).
Step 3: 3-(4-Hydroxyphenyl)pyruvate <=> L-Tyrosine. L-Tyrosine + 2-Oxoglutarate <=> 3-(4-Hydroxyphenyl)pyruvate + L-Glutamate (R00734, EC 2.6.1.1, 2.6.1.9). Catalysed by aspartate aminotransferase: aspC (GCD22_02632); histidinol-phosphate aminotransferase: hisC1, hisC2.

ADP-LDmanHep biosynthesis, sedoheptulose-7P => ADP-LDmanHep (module M00064, partly present):
Step 1: Sedoheptulose 7-phosphate <=> D-glycero-beta-D-manno-Heptose 7-phosphate (R05645, EC 5.3.1.28). Catalysed by D-sedoheptulose 7-phosphate isomerase: gmhA (GCD22_01805).
Step 2: D-glycero-beta-D-manno-Heptose 7-phosphate <=> D-glycero-beta-D-manno-Heptose 1,7-bisphosphate. ATP + D-glycero-beta-D-manno-Heptose 7-phosphate <=> ADP + D-glycero-beta-D-manno-Heptose 1,7-bisphosphate (R05646, EC 2.7.1.167). Catalysed by D-glycero-beta-D-manno-heptose-7-phosphate kinase: GCD22_01049.
Step 3: D-glycero-beta-D-manno-Heptose 1,7-bisphosphate <=> D-glycero-beta-D-manno-Heptose 1-phosphate. Reaction R05647. No gene is listed for this step.
Step 4: D-glycero-beta-D-manno-Heptose 1-phosphate <=> ADP-D-glycero-beta-D-manno-heptose. Reaction R05644. No gene is listed for this step.
Step 5: ADP-D-glycero-beta-D-manno-heptose <=> ADP-L-glycero-beta-D-manno-heptose (R05176, EC 5.1.3.20). Catalysed by ADP-L-glycero-D-manno-heptose 6-epimerase: hldD (GCD22_01402).

C1-unit interconversion, prokaryotes (module M00140, partly present):
Step 1: Tetrahydrofolate <=> 5,10-Methylenetetrahydrofolate. 5,10-Methylenetetrahydrofolate + Glycine + H2O <=> Tetrahydrofolate + L-Serine (R00945, EC 2.1.2.1). Catalysed by glycine hydroxymethyltransferase: glyA (GCD22_00382).
Step 2: 5,10-Methylenetetrahydrofolate <=> 5,10-Methenyltetrahydrofolate. 5,10-Methylenetetrahydrofolate + NADP+ <=> 5,10-Methenyltetrahydrofolate + NADPH (R01220, EC 1.5.1.5). Catalysed by methylenetetrahydrofolate dehydrogenase (NADP+) / methenyltetrahydrofolate cyclohydrolase: folD (GCD22_00985).
Step 3: 5,10-Methenyltetrahydrofolate <=> 10-Formyltetrahydrofolate. 5,10-Methenyltetrahydrofolate + H2O <=> 10-Formyltetrahydrofolate + H+ (R01655, EC 3.5.4.9). Catalysed by methylenetetrahydrofolate dehydrogenase (NADP+) / methenyltetrahydrofolate cyclohydrolase: folD.
Step 4: 10-Formyltetrahydrofolate <=> Tetrahydrofolate. Reaction R00943. No gene is listed for this step.

Isoleucine biosynthesis, pyruvate => 2-oxobutanoate (module M00535, partly present):
Step 1: Pyruvate <=> (R)-2-Methylmalate. Reaction R07399. No gene is listed for this step.
Step 2: (R)-2-Methylmalate <=> 2-Methylmaleate. (R)-2-Methylmalate <=> 2-Methylmaleate + H2O (R03896, EC 4.2.1.35). Catalysed by 3-isopropylmalate/(R)-2-methylmalate dehydratase large subunit: leuC; 3-isopropylmalate/(R)-2-methylmalate dehydratase small subunit: leuD.
Step 3: 2-Methylmaleate <=> D-erythro-3-Methylmalate. 2-Methylmaleate + H2O <=> D-erythro-3-Methylmalate (R03898, EC 4.2.1.35). Catalysed by 3-isopropylmalate/(R)-2-methylmalate dehydratase large subunit: leuC; 3-isopropylmalate/(R)-2-methylmalate dehydratase small subunit: leuD.
Step 4: D-erythro-3-Methylmalate <=> 2-Oxobutanoate. 2-Oxobutanoate + CO2 + NADH + H+ <=> D-erythro-3-Methylmalate + NAD+ (R00994, EC 1.1.1.85). Catalysed by 3-isopropylmalate dehydrogenase: leuB.

Thiamine salvage pathway, HMP/HET => TMP (module M00899, partly present):
Step 1: 5-(2-Hydroxyethyl)-4-methylthiazole <=> 4-Methyl-5-(2-phosphooxyethyl)thiazole. Reaction R04448. No gene is listed for this step.
Step 2: New starting compound: 4-Amino-5-hydroxymethyl-2-methylpyrimidine <=> 4-Amino-2-methyl-5-(phosphooxymethyl)pyrimidine. ATP + 4-Amino-5-hydroxymethyl-2-methylpyrimidine <=> ADP + 4-Amino-2-methyl-5-(phosphooxymethyl)pyrimidine (R03471, EC 2.7.1.49). Catalysed by hydroxymethylpyrimidine/phosphomethylpyrimidine kinase: thiD.
Step 3: 4-Amino-2-methyl-5-(phosphooxymethyl)pyrimidine <=> 4-Amino-5-hydroxymethyl-2-methylpyrimidine diphosphate. Reaction R04509 (thiD), as in step 7 of module M00895.
Step 4: 4-Amino-5-hydroxymethyl-2-methylpyrimidine diphosphate + 4-Methyl-5-(2-phosphooxyethyl)thiazole <=> Thiamin monophosphate. 4-Amino-5-hydroxymethyl-2-methylpyrimidine diphosphate + 4-Methyl-5-(2-phosphooxyethyl)thiazole <=> Diphosphate + Thiamin monophosphate (R03223, EC 2.5.1.3). Catalysed by thiamine-phosphate pyrophosphorylase: thiE.

UDP-MurNAc biosynthesis, anhMurNAc => UDP-MurNAc (module M00996, partly present):
Step 1: 1,6-Anhydro-N-acetyl-beta-muramate <=> N-Acetylmuramic acid 6-phosphate. ATP + 1,6-Anhydro-N-acetyl-beta-muramate + H2O <=> ADP + N-Acetylmuramic acid 6-phosphate (R12755, EC 2.7.1.170). Catalysed by anhydro-N-acetylmuramic acid kinase: anmK (GCD22_00253).
Step 2: N-Acetylmuramic acid 6-phosphate <=> N-Acetylmuramate. Reaction R11785. No gene is listed for this step.
Step 3: N-Acetylmuramate <=> N-Acetylmuramic acid alpha-1-phosphate. N-Acetylmuramate + ATP <=> N-Acetylmuramic acid alpha-1-phosphate + ADP (R11024, EC 2.7.1.221). Catalysed by N-acetylmuramate 1-kinase: amgK (GCD22_00198).
Step 4: N-Acetylmuramic acid alpha-1-phosphate <=> UDP-N-acetylmuramate. N-Acetylmuramic acid alpha-1-phosphate + UTP <=> UDP-N-acetylmuramate + Diphosphate (R11025, EC 2.7.7.99). Catalysed by N-acetyl-alpha-D-muramate 1-phosphate uridylyltransferase: murU (GCD22_00199).

C10-C20 isoprenoid biosynthesis, bacteria (module M00364, partly present):
Step 1: Dimethylallyl diphosphate + Isopentenyl diphosphate <=> Geranyl diphosphate. Dimethylallyl diphosphate + Isopentenyl diphosphate <=> Diphosphate + Geranyl diphosphate (R01658, EC 2.5.1.1). Catalysed by farnesyl diphosphate synthase: ispA (GCD22_01394).
Step 2: Geranyl diphosphate + Isopentenyl diphosphate <=> trans,trans-Farnesyl diphosphate. Geranyl diphosphate + Isopentenyl diphosphate <=> Diphosphate + trans,trans-Farnesyl diphosphate (R02003, EC 2.5.1.10). Catalysed by farnesyl diphosphate synthase: ispA.
Step 3: trans,trans-Farnesyl diphosphate + Isopentenyl diphosphate <=> Geranylgeranyl diphosphate. Reaction R02061. No gene is listed for this step.

C4-dicarboxylic acid cycle, NADP - malic enzyme type (module M00172, partly present):
Step 1: Phosphoenolpyruvate <=> Oxaloacetate. Orthophosphate + Oxaloacetate <=> H2O + Phosphoenolpyruvate + CO2 (R00345, EC 4.1.1.31). Catalysed by phosphoenolpyruvate carboxylase: ppc (GCD22_00991).
Step 2: Oxaloacetate <=> (S)-Malate. Reaction R00343. No gene is listed for this step.
Step 3: (S)-Malate <=> Pyruvate + CO2. (S)-Malate + NADP+ <=> Pyruvate + CO2 + NADPH + H+ (R00216, EC 1.1.1.40). Catalysed by malate dehydrogenase (oxaloacetate-decarboxylating)(NADP+): maeB (GCD22_02165).
Step 4: Pyruvate <=> Phosphoenolpyruvate. Reaction R00206. No gene is listed for this step.

Dissimilatory nitrate reduction, nitrate => ammonia (module M00530, partly present):
Step 1: Nitrate <=> Nitrite. Nitrite + Acceptor + H2O <=> Nitrate + Reduced acceptor (R00798, EC 1.7.99.-). Catalysed by nitrate reductase / nitrite oxidoreductase, alpha subunit: narG (GCD22_01553), narG (GCD22_02674); nitrate reductase / nitrite oxidoreductase, beta subunit: narY (GCD22_01554), narY (GCD22_02675); nitrate reductase gamma subunit: narI (GCD22_01556), narI (GCD22_02676). Alternatively: Nitrate + Hydroquinone <=> Nitrite + Quinone + H2O (R09497, EC 1.7.5.1). Catalysed by nitrate reductase / nitrite oxidoreductase, alpha subunit: narG; nitrate reductase / nitrite oxidoreductase, beta subunit: narY; nitrate reductase gamma subunit: narI.
Step 2: Nitrite <=> Ammonia. Reaction R00787 or R05712. No gene is listed for this step.

Glycogen degradation, glycogen => glucose-6P (module M00855, partly present):
Step 1: Starch <=> D-Glucose 1-phosphate. Starch + Orthophosphate <=> Amylose + D-Glucose 1-phosphate (R02111, EC 2.4.1.1). Catalysed by glycogen phosphorylase: malP (GCD22_02096), glgP (GCD22_03223); 4-alpha-glucanotransferase: jgt (GCD22_03420).
Step 2: D-Glucose 1-phosphate <=> D-Glucose 6-phosphate (R08639, EC 5.4.2.2). Catalysed by phosphoglucomutase: pgm (GCD22_03039).

Guanine ribonucleotide degradation, GMP => Urate (module M00959, partly present):
Step 1: GMP <=> Guanosine. GMP + H2O <=> Guanosine + Orthophosphate (R01227, EC 3.1.3.5). Catalysed by 5'-nucleotidase: GCD22_01611; 5'/3'-nucleotidase: surE.
Step 2: Guanosine <=> Guanine. Guanosine + Orthophosphate <=> Guanine + alpha-D-Ribose 1-phosphate (R02147, EC 2.4.2.1). Catalysed by purine-nucleoside/S-methyl-5'-thioadenosine phosphorylase / adenosine deaminase: GCD22_00524.
Step 3: Guanine <=> Xanthine. Reaction R01676. No gene is listed for this step.
Step 4: Xanthine <=> Urate. Reaction R02103 or R02107. No gene is listed for this step.

Further reactions:
  trans,trans-Farnesyl diphosphate <=> Presqualene diphosphate. 2 trans,trans-Farnesyl diphosphate <=> Diphosphate + Presqualene diphosphate (R00702, EC 2.5.1.96). Catalysed by 4,4'-diapophytoene synthase: erg9 (GCD22_00867).
  Pyruvate <=> Phosphoenolpyruvate. ATP + Pyruvate + H2O <=> AMP + Phosphoenolpyruvate + Orthophosphate (R00199, EC 2.7.9.2). Catalysed by pyruvate, water dikinase: ppsA (GCD22_01311), ppsA (GCD22_02019).
  2-Oxoglutarate <=> L-Glutamate. L-Glutamate + NADP+ + H2O <=> 2-Oxoglutarate + Ammonia + NADPH + H+ (R00248, EC 1.4.1.13). Catalysed by glutamate synthase (NADPH) large chain: gltB (GCD22_02974); glutamate synthase (NADPH) small chain: gltD (GCD22_02975).
  D-Lysine <=> 6-Amino-2-oxohexanoate (R13034). Catalysed by D-lysine oxidase: dadA (GCD22_02200).
  D-Ribulose 1,5-bisphosphate <=> 2-Phosphoglycolate + 3-Phospho-D-glycerate. D-Ribulose 1,5-bisphosphate + Oxygen <=> 3-Phospho-D-glycerate + 2-Phosphoglycolate (R03140, EC 4.1.1.39). Catalysed by ribulose-bisphosphate carboxylase large chain: cbbL1, cbbM.
  2-Phosphoglycolate <=> Glycolate. 2-Phosphoglycolate + H2O <=> Glycolate + Orthophosphate (R01334, EC 3.1.3.18). Catalysed by phosphoglycolate phosphatase: gph (GCD22_02293).
  Glycolate + Oxygen <=> Glyoxylate + Hydrogen peroxide (R00475, EC 1.1.3.15). Catalysed by glycolate dehydrogenase FAD-linked subunit: glcD (GCD22_00024); glycolate dehydrogenase FAD-binding subunit: glcE (GCD22_00025); glycolate dehydrogenase iron-sulfur subunit: glcF (GCD22_00026).
  Demethylmenaquinol <=> Menaquinol. Demethylmenaquinol + S-Adenosyl-L-methionine <=> Menaquinol + S-Adenosyl-L-homocysteine (R09736, EC 2.1.1.163). Catalysed by demethylmenaquinone methyltransferase / 2-methoxy-6-polyprenyl-1,4-benzoquinol methylase: ubiE.
  Oxaloacetate + Propanoyl-CoA <=> 2-Methylcitrate. 2-Methylcitrate + CoA <=> Propanoyl-CoA + Oxaloacetate + H2O (R00931, EC 2.3.3.5). Catalysed by 2-methylcitrate synthase: gltA.
  2-Methylcitrate <=> (Z)-But-2-ene-1,2,3-tricarboxylate. 2-Methylcitrate <=> (Z)-But-2-ene-1,2,3-tricarboxylate + H2O (R04424, EC 4.2.1.79). Catalysed by 2-methylcitrate dehydratase: prpD (GCD22_01765).
  L-Leucine <=> 4-Methyl-2-oxopentanoate. L-Leucine + 2-Oxoglutarate <=> 4-Methyl-2-oxopentanoate + L-Glutamate (R01090, EC 2.6.1.42). Catalysed by branched-chain amino acid aminotransferase: ilvE.
  Oxaloacetate <=> L-Aspartate. L-Aspartate + 2-Oxoglutarate <=> Oxaloacetate + L-Glutamate (R00355, EC 2.6.1.1). Catalysed by aspartate aminotransferase: aspC.
  Coenzyme M 7-mercaptoheptanoylthreonine-phosphate heterodisulfide <=> Coenzyme B + Coenzyme M. Coenzyme B + Coenzyme M + 2 Oxidized ferredoxin <=> Coenzyme M 7-mercaptoheptanoylthreonine-phosphate heterodisulfide + 2 Reduced ferredoxin + 2 H+ (R11931, EC 1.8.7.3). Catalysed by heterodisulfide reductase subunit A2: hdrA (GCD22_03148), hdrA (GCD22_03279); heterodisulfide reductase subunit B2: hdrB1 (GCD22_01577), hdrB1 (GCD22_02661), hdrB (GCD22_03145), hdrB1 (GCD22_03149), hdrB1 (GCD22_03192); heterodisulfide reductase subunit C2: hdlC (GCD22_03146), GCD22_03150.
  Coenzyme M 7-mercaptoheptanoylthreonine-phosphate heterodisulfide <=> Coenzyme B + Coenzyme M. Coenzyme B + Coenzyme M + 2 Coenzyme F420 + 2 Reduced ferredoxin + 2 H+ <=> Coenzyme M 7-mercaptoheptanoylthreonine-phosphate heterodisulfide + 2 Reduced coenzyme F420 + 2 Oxidized ferredoxin (R11928, EC 1.8.98.4). Catalysed by heterodisulfide reductase subunit A2: hdrA; heterodisulfide reductase subunit B2: hdrB1, hdrB; heterodisulfide reductase subunit C2: hdlC, GCD22_03150.
  Coenzyme M 7-mercaptoheptanoylthreonine-phosphate heterodisulfide <=> Coenzyme B + Coenzyme M. Coenzyme B + Coenzyme M + 2 Reduced ferredoxin + 2 H+ <=> Coenzyme M 7-mercaptoheptanoylthreonine-phosphate heterodisulfide + 2 Oxidized ferredoxin + 2 Hydrogen (R11943, EC 1.8.98.5). Catalysed by heterodisulfide reductase subunit A2: hdrA; heterodisulfide reductase subunit B2: hdrB1, hdrB; heterodisulfide reductase subunit C2: hdlC, GCD22_03150.
  Coenzyme M 7-mercaptoheptanoylthreonine-phosphate heterodisulfide <=> Coenzyme B + Coenzyme M. Coenzyme B + Coenzyme M + 2 Reduced ferredoxin + 2 CO2 + 2 H+ <=> Coenzyme M 7-mercaptoheptanoylthreonine-phosphate heterodisulfide + 2 Oxidized ferredoxin + 2 Formate (R11944, EC 1.8.98.6). Catalysed by heterodisulfide reductase subunit A2: hdrA; heterodisulfide reductase subunit B2: hdrB1, hdrB; heterodisulfide reductase subunit C2: hdlC, GCD22_03150.
  Anthraniloyl-CoA <=> 2-Methylquinolin-4-ol. Anthraniloyl-CoA + 2 Malonyl-CoA <=> 2-Methylquinolin-4-ol + 3 CO2 + 3 CoA (R12049, EC 2.3.1.-). Catalysed by acyl carrier protein: GCD22_00262, acpP (GCD22_01063).
  Indoleglycerol phosphate <=> Indole. Indoleglycerol phosphate <=> Indole + D-Glyceraldehyde 3-phosphate (R02340, EC 4.2.1.20). Catalysed by tryptophan synthase alpha chain: trpA; tryptophan synthase beta chain: trpB.
  Acetate <=> Acetyl phosphate. ATP + Acetate <=> ADP + Acetyl phosphate (R00315, EC 2.7.2.1). Catalysed by acetate kinase: ackA (GCD22_02077).
  Acetate <=> Acetyl-CoA. ATP + Acetate + CoA <=> AMP + Diphosphate + Acetyl-CoA (R00235, EC 6.2.1.1). Catalysed by acetyl-CoA synthetase: acsA (GCD22_01400).
  5,10-Methylenetetrahydrofolate <=> 5-Methyltetrahydrofolate. 5-Methyltetrahydrofolate + NAD+ <=> 5,10-Methylenetetrahydrofolate + NADH + H+ (R07168, EC 1.5.1.54). Catalysed by methylenetetrahydrofolate reductase (NADH): metF (GCD22_03216).
  L-Threonine <=> 2-Oxobutanoate. L-Threonine <=> 2-Oxobutanoate + Ammonia (R00996, EC 4.3.1.19). Catalysed by threonine dehydratase: ilvA (GCD22_02982).
  S-Adenosyl-L-homocysteine <=> S-Ribosyl-L-homocysteine. S-Adenosyl-L-homocysteine + H2O <=> S-Ribosyl-L-homocysteine + Adenine (R00194, EC 3.2.2.9). Catalysed by adenosylhomocysteine nucleosidase: mtnN.
  L-Serine <=> O-Acetyl-L-serine. L-Serine + Acetyl-CoA <=> O-Acetyl-L-serine + CoA (R00586, EC 2.3.1.30). Catalysed by serine O-acetyltransferase: cysE (GCD22_02154).
  Ammonia <=> L-Glutamine. ATP + L-Glutamate + Ammonia <=> ADP + Orthophosphate + L-Glutamine (R00253, EC 6.3.1.2). Catalysed by glutamine synthetase: glnA (GCD22_03274).
  L-Serine <=> Pyruvate. L-Serine <=> Pyruvate + Ammonia (R00220, EC 4.3.1.19). Catalysed by threonine dehydratase: ilvA.
